2702.329 (emmamglass/bacterialvaginosis_interactions): Arginine and proline metabolism
Organism: Gardnerella vaginalis
15 reactions and 12 genes.
The model file names no subsystems; reactions are grouped by the subsystem or pathway that their identifiers have in BiGG, VMH, KEGG or MetaCyc, so a group may be only a fragment of its pathway.
Gene identifiers with a prefix, such as bac:BamMC406_5161, appear to be sequence matches in KEGG and can belong to other species.

reaction | equation | compartment | EC | gene rule | PMID
rxn05124_c: rxn05124 | gamma-L-Glutamylputrescine + H2O + O2 → gamma-glutamyl-gamma-butyraldehyde + H2O2 + NH3 | cytosol | 1.4.3.-, 1.4.3.M3 | bac:BamMC406_5161 | -
rxn38142_c: 4-Guanidinobutanamide amidohydrolase | 4-Guanidinobutanamide + H2O → 4-Guanidinobutanoate + NH3 | cytosol | 3.5.1.4 | vei:Veis_0353 or lagg:B0E33_10030 | -
rxn31977_c: Ornithine Decarboxylase | Ornithine + H+ → Putrescine + CO2 | cytosol | 4.1.1.17 | nsh:GXM_10276 | -
rxn00855_c: Acetyl-Coa:Putrescine N-Acetyltransferase | Acetyl-CoA + Putrescine → N-Acetylputrescine + CoA + H+ | cytosol | 2.3.1.57 | frf:LO80_03075 | -
rxn30397_c: HPROa | trans-4-Hydroxy-L-proline + NAD ⇌ 3-Hydroxy-L-1-pyrroline-5-carboxylate + NADH + 2 H+ | cytosol | 1.5.1.2 | gvh:HMPREF9231_0861 | -
rxn30398_c: L-hydroxyproline dehydrogenase (NADP) | NADP + trans-4-Hydroxy-L-proline ⇌ NADPH + 2 H+ + 3-Hydroxy-L-1-pyrroline-5-carboxylate | cytosol | 1.5.1.2 | gvh:HMPREF9231_0861 | -
rxn00471_c: L-Ornithine Ammonia-Lyase (Cyclizing; L-Proline-Forming) | Ornithine → L-Proline + NH3 | cytosol | 4.3.1.12 | car:cauri_1343 | -
rxn00933_c: Proline Racemase | L-Proline → D-Proline | cytosol | 5.1.1.4 | hdi:HDIA_0807 | -
rxn38909_c: 1-pyrroline-5-carboxylate reductase | NADP + L-Proline ⇌ 1-Pyrroline-5-carboxylate + NADPH + 2 H+ | cytosol | 1.5.1.2 | gvh:HMPREF9231_0861 | -
rxn38910_c: 1-pyrroline-5-carboxylate reductase | NAD + L-Proline ⇌ NADH + 2 H+ + 1-Pyrroline-5-carboxylate | cytosol | 1.5.1.2 | gvh:HMPREF9231_0861 | -
rxn32253_c: L-erythro-4-Hydroxyglutamate:2-oxoglutarate aminotransferase | (2S,4R)-2-amino-4-hydroxypentanedioate + 2-Oxoglutarate ⇌ (2R)-2-hydroxy-4-oxopentanedioate + L-Glutamate | cytosol | 2.6.1.1, 2.6.1.23 | gvh:HMPREF9231_1230 | -
rxn33610_c: Amino-Acid N-Acetyltransferase | Acetyl-CoA + L-Glutamate → N-Acetyl-L-glutamate + CoA + H+ | cytosol | 2.3.1.1 | cig:E7741_00380 | -
rxn38123_c: ATP-L-glutamate 5-phosphotransferase | ATP + L-Glutamate ⇌ ADP + L-Glutamyl 5-phosphate | cytosol | 2.7.2.11 | gvh:HMPREF9231_1231 | -
rxn34567_c: Glutamate-5-Semialdehyde Dehydrogenase, Glyoxysome | L-Glutamyl 5-phosphate + NADPH + H+ → L-Glutamate5-semialdehyde + NADP + Phosphate | cytosol | 1.2.1.41 | gvh:HMPREF9231_0705 | -
rxn01019_c: Carbamoyl-phosphate:L-ornithine carbamoyltransferase | Ornithine + Carbamoylphosphate → Phosphate + H+ + Citrulline | cytosol | 2.1.3.3 | - | -